# Cardiolipin Biosynthesis CL(i-12:0/i-17:0/a-13:0/a-25:0) (SMP0052701, PW053609)

Organism: Homo sapiens
Category: Disease

## Summary
Cardiolipin (CL) is an important component of the inner mitochondrial membrane where it constitutes about 20% of the total lipid composition. It is essential for the optimal function of numerous enzymes that are involved in mitochondrial energy metabolism. (Wikipedia) Cardiolipin biosynthesis occurs mainly in the mitochondria, but there also exists an alternative synthesis route for CDP-diacylglycerol that takes place in the endoplasmic reticulum. This second route may supplement this pathway. All membrane-localized enzymes are coloured dark green in the image. First, dihydroxyacetone phosphate (or glycerone phosphate) from glycolysis is used by the cytosolic enzyme glycerol-3-phosphate dehydrogenase [NAD(+)] to synthesize sn-glycerol 3-phosphate. Second, the mitochondrial outer membrane enzyme glycerol-3-phosphate acyltransferase esterifies an acyl-group to the sn-1 position of sn-glycerol 3-phosphate to form 1-acyl-sn-glycerol 3-phosphate (lysophosphatidic acid or LPA). Third, the enzyme 1-acyl-sn-glycerol-3-phosphate acyltransferase converts LPA into phosphatidic acid (PA or 1,2-diacyl-sn-glycerol 3-phosphate) by esterifying an acyl-group to the sn-2 position of the glycerol backbone. PA is then transferred to the inner mitochondrial membrane to continue cardiolipin synthesis. Fourth, magnesium-dependent phosphatidate cytidylyltransferase catalyzes the conversion of PA into CDP-diacylglycerol. Fifth, CDP-diacylglycerol--glycerol-3-phosphate 3-phosphatidyltransferase synthesizes phosphatidylglycerophosphate (PGP). Sixth, phosphatidylglycerophosphatase and protein-tyrosine phosphatase dephosphorylates PGP to form phosphatidylglycerol (PG). Last, cardiolipin synthase catalyzes the synthesis of cardiolipin by transferring a phosphatidyl group from a second CDP-diacylglycerol to PG. It requires a divalent metal cation cofactor. Newly synthesized cardiolipins undergo remodeling, a process carried out by the enzyme tafazzin. A mutated tafazzin gene disrupts this post-synthetic remodeling and causes Barth syndrome (BTHS), an X-linked human disease (PMID: 16973164). BTHS patients seem to lack acyl specificity and consequently, many potential cardiolipin species can exist (PMID: 16226238).

## Reactions and transport
1. NADH + Dihydroxyacetone phosphate + Hydrogen Ion => NAD + Glycerol 3-phosphate; catalyst: Glycerol-3-phosphate dehydrogenase [NAD(+)], cytoplasmic (GPD1)
2. Isododecanoyl-CoA + Glycerol 3-phosphate => Coenzyme A + LPA(i-12:0/0:0); catalyst: Glycerol-3-phosphate acyltransferase 1, mitochondrial (GPAM)
3. LPA(i-12:0/0:0) + Isoheptadecanoyl-CoA => Coenzyme A + PA(i-12:0/i-17:0); catalyst: 1-acyl-sn-glycerol-3-phosphate acyltransferase epsilon (AGPAT5)
4. Cytidine triphosphate + PA(i-12:0/i-17:0) => CDP-DG(i-12:0/i-17:0) + Pyrophosphate; catalyst: Phosphatidate cytidylyltransferase 2 (CDS2); EC 2.7.7.41
5. CDP-DG(i-12:0/i-17:0) + Glycerol 3-phosphate => Cytidine monophosphate + PGP(i-12:0/i-17:0); catalyst: CDP-diacylglycerol--glycerol-3-phosphate 3-phosphatidyltransferase, mitochondrial (PGS1); EC 2.7.8.5
6. PGP(i-12:0/i-17:0) + Water => PG(i-12:0/i-17:0) + Phosphate; catalyst: Phosphatidylglycerophosphatase and protein-tyrosine phosphatase 1 (PTPMT1)
7. CDP-DG(a-13:0/a-25:0) + PG(i-12:0/i-17:0) => Cytidine monophosphate + CL(i-12:0/i-17:0/a-13:0/a-25:0); catalyst: Cardiolipin synthase (CRLS1)

## Linked pathways
Glycolysis via Dihydroxyacetone phosphate

## Proteins
Phosphatidate cytidylyltransferase 2 (CDS2, O95674); Cardiolipin synthase (CRLS1, Q9UJA2); CDP-diacylglycerol--glycerol-3-phosphate 3-phosphatidyltransferase, mitochondrial (PGS1, Q32NB8); Glycerol-3-phosphate acyltransferase 1, mitochondrial (GPAM, Q9HCL2); Glycerol-3-phosphate dehydrogenase [NAD(+)], cytoplasmic (GPD1, P21695); Phosphatidylglycerophosphatase and protein-tyrosine phosphatase 1 (PTPMT1, Q8WUK0); 1-acyl-sn-glycerol-3-phosphate acyltransferase epsilon (AGPAT5, Q9NUQ2)

## Metabolites
CDP-DG(a-13:0/a-25:0); CDP-DG(i-12:0/i-17:0); CL(i-12:0/i-17:0/a-13:0/a-25:0); Coenzyme A; Cytidine monophosphate; Cytidine triphosphate; Dihydroxyacetone phosphate; Glycerol 3-phosphate; Hydrogen Ion; Isododecanoyl-CoA; Isoheptadecanoyl-CoA; LPA(i-12:0/0:0); NAD; NADH; PA(i-12:0/i-17:0); PG(i-12:0/i-17:0); PGP(i-12:0/i-17:0); Phosphate; Pyrophosphate; Water

## References
PMID 16678169, PMID 21173190, PMID 22409430, PMID 18238778, PMID 16460752, PMID 24549054, PMID 7772607, PMID 14702039, PMID 17974005